blankName (saracardoso/Metabolic_Models): Lysine metabolism
Organism: Homo sapiens
37 reactions and 46 genes.

- 2-oxoadipate + CoA + NAD+ -> CO2 + glutaryl-CoA + NADH in the mitochondria. MAR04239 (EC 1.2.4.2), encoded by DLD and OGDH and DLST. PMID 10676873.
- FAD + glutaryl-CoA -> FADH2 + Trans-Delta-2-Glutaryl Coenzyme A in the mitochondria. Acyl Coenzyme A Dehydrogenase for Glutaryl Coenzyme A, Forming Trans-Delta-2-Glutaryl Coenzyme A, no gene assigned. PMID 16573641, 18348873, 16111821.
- H2O + Trans-Delta-2-Glutaryl Coenzyme A -> 3-Hydroxy-Glutaryl Coenzyme A in the mitochondria. Acyl Coenzyme A Dehydrogenase for Glutaryl Coenzyme A, Forming 3-Hydroxy-Glutaryl Coenzyme A, no gene assigned. PMID 16573641, 18348873, 16111821.
- H2O + 3-Hydroxy-Glutaryl Coenzyme A -> CoA + H+ + 3-Hydroxy-Glutarate in the mitochondria. Formation of 3-Hydroxy-Glutarate, no gene assigned. PMID 16573641, 18348873, 16111821.
- FAD + glutaryl-CoA -> FADH2 + Glutaconyl Coenzyme A in the mitochondria. Formation of Glutaconyl Coenzyme A, no gene assigned. PMID 16573641, 18348873, 16111821, 15922108. Closed in the default model.
- H2O + Glutaconyl Coenzyme A -> CoA + H+ + Glutaconate in the mitochondria. Formation of Glutaconic Acid, no gene assigned. PMID 16573641, 18348873, 16111821, 15922108. Closed in the default model.
- 2-oxoadipate + glutamate -> AKG + L-2-aminoadipate in the cytosol. MAR04596 (EC 2.6.1.39), encoded by AADAT. PMID 8087205. Closed in the default model.
- AKG + N6,N6,N6-trimethyl-L-lysine + O2 -> 3-hydroxy-N6,N6,N6-trimethyl-L-lysine + CO2 + succinate in the cytosol. MAR06979 (EC 1.14.11.8), encoded by TMLHE.
- 3-hydroxy-N6,N6,N6-trimethyl-L-lysine + H+ -> 4-trimethylammoniobutanal + glycine in the cytosol. MAR06980 (EC 2.1.2.1), encoded by SHMT2.
- 4-trimethylammoniobutanal + H2O + NAD+ -> gamma-butyrobetaine + 2 H+ + NADH in the cytosol. MAR06981 (EC 1.2.1.47), encoded by ALDH9A1.
- AKG + gamma-butyrobetaine + O2 -> CO2 + L-carnitine + succinate in the cytosol. MAR06982 (EC 1.4.11.1), encoded by BBOX1. Closed in the default model.
- 2-oxoadipate + H+ + lipoamide -> CO2 + S-glutaryldihydrolipoamide in the mitochondria. MAR04599 (EC 1.2.4.2), encoded by OGDH or DHTKD1 or OGDHL. PMID 10676873.
- CoA + S-glutaryldihydrolipoamide -> dihydrolipoamide + glutaryl-CoA in the mitochondria. MAR06415 (EC 2.3.1.61), encoded by DLST. PMID 9620315.
- 1-piperideine-6-carboxylate + H+ + H2O -> 2-aminoadipate 6-semialdehyde in the cytosol. MAR04740 (EC 1.14.17.1), no gene assigned. PMID 3443096, 3443096, 7759508, 7759508, 9763470, 3443096, 7759508, 3443096, 9763470, 7759508, 3443096, 9763470, 7759508, 9763470, 3443096, 9763470, 7759508, 3443096, 3443096, 9763470, 7759508, 9763470, 7759508, 3443096, 9763470, 7759508, 3443096, 9763470, 7759508, 9763470. Closed in the default model.
- 2-aminoadipate 6-semialdehyde + H2O + NAD+ -> 2 H+ + L-2-aminoadipate + NADH in the cytosol. MAR04737 (EC 1.2.1.31), encoded by ALDH7A1. PMID 2160277.
- H2O + lysine + O2 -> 6-amino-2-oxohexanoate + H+ + H2O2 + NH3 in the peroxisome. MAR08017, no gene assigned.
- 6-amino-2-oxohexanoate -> delta1-piperideine-2-carboxylate + H2O in the peroxisome. MAR08018, no gene assigned.
- delta1-piperideine-2-carboxylate + H+ + NADH -> L-pipecolate + NAD+ in the peroxisome. MAR08019, no gene assigned.
- L-pipecolate + O2 -> 1-piperideine-6-carboxylate + H+ + H2O2 in the peroxisome. MAR08021 (EC 1.5.3.1, 1.5.3.7), encoded by PIPOX. Closed in the default model.
- [protein]-L-lysine + SAM -> H+ + histone-N6-methyl-L-lysine + SAH in the nucleus. MAR08025 (EC 2.1.1.43), encoded by (KMT2C and KMT2B) or (KMT2C and KMT2D) or KMT2E or SETD1A or SUV39H1 or DOT1L or EZH2 or EZH1 or NSD2 or KMT5B or ASH1L or KMT2A or KMT5C or SETDB2 or SETD1B or SETDB1 or SETD7 or NSD3 or SUV39H2 or NSD1 or SETMAR or EHMT1 or SETD2 or KMT5A or EHMT2.
- histone-N6-methyl-L-lysine + SAM -> [protein]-N6,N6-dimethyl-L-lysine + H+ + SAH in the nucleus. MAR08026 (EC 2.1.1.43), encoded by (KMT2C and KMT2B) or (KMT2C and KMT2D) or KMT2E or SETD1A or SUV39H1 or DOT1L or EZH2 or EZH1 or NSD2 or KMT5B or ASH1L or KMT2A or KMT5C or SETDB2 or SETD1B or SETDB1 or SETD7 or NSD3 or SUV39H2 or NSD1 or SETMAR or EHMT1 or SETD2 or KMT5A or EHMT2.
- [protein]-N6,N6-dimethyl-L-lysine + SAM -> [protein]-N6,N6,N6-trimethyl-L-lysine + H+ + SAH in the nucleus. MAR08027 (EC 2.1.1.43), encoded by (KMT2C and KMT2B) or (KMT2C and KMT2D) or KMT2E or SETD1A or SUV39H1 or DOT1L or EZH2 or EZH1 or NSD2 or KMT5B or ASH1L or KMT2A or KMT5C or SETDB2 or SETD1B or SETDB1 or SETD7 or NSD3 or SUV39H2 or NSD1 or SETMAR or EHMT1 or SETD2 or KMT5A or EHMT2.
- [protein]-N6,N6,N6-trimethyl-L-lysine + H2O -> H+ + N6,N6,N6-trimethyl-L-lysine + [protein] in the endoplasmic reticulum. MAR08029 (EC 3.4.21.89, 3.4.-.-), encoded by SPCS1 and SPCS2 and SPCS3 and SEC11A and SEC11C.
- 2-oxoadipate + H+ + NADH -> NAD+ + 2-Hydroxyadipic Acid in the cytosol. Hydroxylation of 2-Oxoadipate (EC 1.1.1.172), no gene assigned. PMID 21962087. Closed in the default model.
- H2O + Acetyl-L-Lysine -> acetate + lysine in the cytosol. Hydrolysis of Acetyl-Lysine (EC 3.5.1.17), no gene assigned. PMID 21962087. Closed in the default model.
- [protein] + lysine -> [protein]-L-lysine + H2O in the cytosol. MAR06974, no gene assigned.
- [protein]-L-lysine + SAM -> [protein]-N6-methyl-L-lysine + H+ + SAH in the cytosol. MAR06975 (EC 2.1.1.43), encoded by (KMT2C and KMT2B) or (KMT2C and KMT2D) or KMT2E or SETD1A or SUV39H1 or DOT1L or NSD2 or KMT5B or ASH1L or KMT2A or KMT5C or SETDB2 or SETD1B or SETDB1 or SETD7 or NSD3 or SUV39H2 or NSD1 or SETMAR or EHMT1 or SETD2 or KMT5A or SMYD3 or EHMT2.
- [protein]-N6-methyl-L-lysine + SAM -> [protein]-N6,N6-dimethyl-L-lysine + H+ + SAH in the cytosol. MAR06976 (EC 2.1.1.43), encoded by (KMT2C and KMT2B) or (KMT2C and KMT2D) or KMT2E or SETD1A or SUV39H1 or DOT1L or NSD2 or KMT5B or ASH1L or KMT2A or KMT5C or SETDB2 or SETD1B or SETDB1 or SETD7 or NSD3 or SUV39H2 or NSD1 or SETMAR or EHMT1 or SETD2 or KMT5A or SMYD3 or EHMT2.
- [protein]-N6,N6-dimethyl-L-lysine + SAM -> [protein]-N6,N6,N6-trimethyl-L-lysine + H+ + SAH in the cytosol. MAR06977 (EC 2.1.1.43), encoded by (KMT2C and KMT2B) or (KMT2C and KMT2D) or KMT2E or SETD1A or SUV39H1 or DOT1L or NSD2 or KMT5B or ASH1L or KMT2A or KMT5C or SETDB2 or SETD1B or SETDB1 or SETD7 or NSD3 or SUV39H2 or NSD1 or SETMAR or EHMT1 or SETD2 or KMT5A or SMYD3 or EHMT2.
- [protein]-N6,N6,N6-trimethyl-L-lysine + H2O -> [protein] + H+ + N6,N6,N6-trimethyl-L-lysine in the cytosol. MAR06978 (EC 3.4.21.89, 3.4.-.-), encoded by SPCS1 and SPCS2 and SPCS3 and SEC11A and SEC11C.
- carbamoyl-phosphate + lysine <-> H+ + Pi + Homocitrulline in the cytosol. Formation of Homocitrulline (EC 2.1.3.8), no gene assigned. PMID 21962087.
- acetyl-CoA + lysine -> CoA + H+ + Acetyl-L-Lysine in the mitochondria. Acetylation of Lysine, no gene assigned. PMID 21962087. Closed in the default model.
- AKG + H+ + lysine + NADPH -> H2O + NADP+ + saccharopine in the mitochondria. MAR04288 (EC 1.5.1.8), encoded by AASS. Closed in the default model.
- H2O + NAD+ + saccharopine -> 2-aminoadipate 6-semialdehyde + glutamate + H+ + NADH in the mitochondria. MAR04667 (EC 1.5.1.9), encoded by AASS or SCCPDH. PMID 235294, 4774398. Closed in the default model.
- 2-aminoadipate 6-semialdehyde + H2O + NAD+ -> 2 H+ + L-2-aminoadipate + NADH in the mitochondria. MAR04739 (EC 1.2.1.31), encoded by ALDH7A1. Closed in the default model.
- 2-oxoadipate + glutamate <-> AKG + L-2-aminoadipate in the mitochondria. MAR04597 (EC 2.6.1.39), encoded by AADAT. PMID 8087205.
- H2O + NADP+ + saccharopine -> 2-aminoadipate 6-semialdehyde + glutamate + H+ + NADPH in the mitochondria. MAR04668 (EC 1.5.1.10), encoded by AASS. PMID 2117549. Closed in the default model.